One subsystem of Path2Models BMID000000142772, a genome-scale metabolic model of Pseudomonas stutzeri RCH2: 14 reactions and 11 genes.
The model assigns no subsystems; reactions are grouped by the KEGG pathway of their KEGG reaction, so a group may be only a fragment of its pathway. Arrows are two-way because the pipeline did not curate directions.

reaction | equation | compartment | EC | gene rule | PMID
UDP-N-acetylmuramoyl-L-alanyl-D-glutamyl-meso-2,6-diaminoheptanedioate:D-alanyl-D-alanine ligase(ADP-forming) | H(+) + UDP-N-acetylmuramoyl-L-alanyl-D-glutamyl-6-carboxy-L-lysyl-D-alanyl-D-alanine + ADP + phosphate ⇌ UDP-N-acetylmuramoyl-L-alanyl-D-gamma-glutamyl-meso-2,6-diaminoheptanedioate(4-) + ATP + D-alanyl-D-alanine | intracellular | 6.3.2.10, 6.3.2.15 | Psest_3263 | -
D-alanine:D-alanine ligase (ADP-forming) | H(+) + D-alanyl-D-alanine + ADP + phosphate ⇌ 2 D-alanine zwitterion + ATP | intracellular | 6.3.2.4 | Psest_3257 | -
UDP-N-acetylmuramoyl-L-alanyl-D-glutamyl-L-lysine:alanyl-D-alanine ligase (ADP-forming) | H(+) + ADP + UDP-N-acetyl-alpha-D-muramoyl-L-alanyl-gamma-D-glutamyl-L-lysyl-D-alanyl-D-alanine + phosphate ⇌ ATP + D-alanyl-D-alanine + UDP-N-acetylmuramoyl-L-alanyl-D-gamma-glutamyl-L-lysine(3-) | intracellular | 6.3.2.10 | Psest_3263 | -
UDP-N-acetylmuramoyl-L-alanyl-D-glutamate:(L)-meso-2,6-diaminoheptanedioate gamma-ligase (ADP-forming) | H(+) + UDP-N-acetylmuramoyl-L-alanyl-D-gamma-glutamyl-meso-2,6-diaminoheptanedioate(4-) + ADP + phosphate ⇌ ATP + meso-2,6-diaminopimelic acid dizwitterion + UDP-N-acetylmuramoyl-L-alanyl-D-glutamate(4-) | intracellular | 6.3.2.13 | Psest_3264 | -
UDP-N-acetylmuramoyl-L-alanine:D-glutamate ligase(ADP-forming) | H(+) + ADP + phosphate + UDP-N-acetylmuramoyl-L-alanyl-D-glutamate(4-) ⇌ UDP-N-acetylmuramoyl-L-alaninate(3-) + ATP + D-glutamate | intracellular | 6.3.2.9 | Psest_3261 | -
UDP-N-acetylmuramate:L-alanine ligase (ADP-forming) | H(+) + UDP-N-acetylmuramoyl-L-alaninate(3-) + ADP + phosphate ⇌ ATP + L-alanine zwitterion + UDP-N-acetyl-alpha-D-muramate | intracellular | 6.3.2.8 | Psest_3258 | -
UDP-N-acetylmuramate:NADP+ oxidoreductase | H(+) + NADH(2-) + UDP-N-acetyl-3-O-(1-carboxylatovinyl)-alpha-D-glucosamine ⇌ UDP-N-acetyl-alpha-D-muramate + NAD(+) | intracellular | 1.1.1.158 | Psest_1678 | -
UDP-N-acetylmuramate:NADP+ oxidoreductase | H(+) + UDP-N-acetyl-3-O-(1-carboxylatovinyl)-alpha-D-glucosamine + NADPH ⇌ NADP(+) + UDP-N-acetyl-alpha-D-muramate | intracellular | 1.1.1.158 | Psest_1678 | -
undecaprenyl-diphosphate phosphohydrolase | H2O + Undecaprenyl diphosphate ⇌ H(+) + ditrans,octacis-undecaprenyl phosphate + phosphate | intracellular | 3.6.1.27 | Psest_1321 or Psest_2113 | -
UDPMurAc(oyl-L-Ala-D-gamma-Glu-L-Lys-D-Ala-D-Ala):undecaprenyl-phosphate phospho-N-acetylmuramoyl-pentapeptide-transferase | undecaprenyldiphosphonato-N-acetylmuramoyl-L-alanyl-D-gamma-glutamyl-L-lysyl-D-alanyl-D-alanine + UMP(2-) ⇌ UDP-N-acetyl-alpha-D-muramoyl-L-alanyl-gamma-D-glutamyl-L-lysyl-D-alanyl-D-alanine + ditrans,octacis-undecaprenyl phosphate | intracellular | 2.7.8.13 | Psest_3262 | -
UDP-N-acetylmuramoyl-L-alanyl-gamma-D-glutamyl-meso-2,6-diaminopimeloyl-D-alanyl-D-alanine:undecaprenyl-phosphate phospho-N-acetylmuramoyl-pentapeptide-transferase | UDP-N-acetylmuramoyl-L-alanyl-D-glutamyl-6-carboxy-L-lysyl-D-alanyl-D-alanine + ditrans,octacis-undecaprenyl phosphate ⇌ N-acetylmuramoyl-L-alanyl-D-glutamyl-meso-2,6-diaminopimelyl-D-alanyl-D-alanine-diphosphoundecaprenol + UMP(2-) | intracellular | 2.7.8.13 | Psest_3262 | -
UDP-N-acetyl-D-glucosamine:undecaprenyl-diphospho-N-acetylmuramoyl-L-alanyl-gamma-D-glutamyl-meso-2,6-diaminopimeloyl-D-alanyl-D-alanine 4-beta-N-acetylglucosaminlytransferase | H(+) + N-acetylmuramoyl-L-alanyl-D-glutamyl-meso-2,6-diaminopimelyl-D-alanyl-D-alanine-diphosphoundecaprenyl-N-acetylglucosamine + UDP ⇌ N-acetylmuramoyl-L-alanyl-D-glutamyl-meso-2,6-diaminopimelyl-D-alanyl-D-alanine-diphosphoundecaprenol + UDP-N-acetyl-alpha-D-glucosamine(2-) | intracellular | 2.4.1.227 | Psest_3259 | -
Phosphoenolpyruvate:UDP-N-acetyl-D-glucosamine 1-carboxyvinyl-transferase | UDP-N-acetyl-alpha-D-glucosamine(2-) + phosphoenolpyruvate ⇌ UDP-N-acetyl-3-O-(1-carboxylatovinyl)-alpha-D-glucosamine + phosphate | intracellular | 2.5.1.7 | Psest_3300 | -
UDP-N-acetyl-D-glucosamine:N-acetyl-alpha-D-muramyl(oyl-L-Ala-gamma-D-Glu-L-Lys-D-Ala-D-Ala)-diphosphoundecaprenol 4-beta-N-acetylglucosaminlytransferase | H(+) + undecaprenyldiphosphonato-N-acetyl-(N-acetylglucosaminyl)muramoyl-L-alanyl-gamma-D-glutamyl-L-lysyl-D-alanyl-D-alanine + UDP ⇌ undecaprenyldiphosphonato-N-acetylmuramoyl-L-alanyl-D-gamma-glutamyl-L-lysyl-D-alanyl-D-alanine + UDP-N-acetyl-alpha-D-glucosamine(2-) | intracellular | 2.4.1.227 | Psest_3259 | -

Genes: Psest_3263, Psest_3264, Psest_3258, Psest_3261, Psest_3257, Psest_3300, Psest_1678, Psest_1321, Psest_2113, Psest_3259, Psest_3262

Subsystem: Peptidoglycan biosynthesis